KBase model GCF_000015505.1: Histidine metabolism
Organism: Polaromonas naphthalenivorans CJ2
11 reactions and 16 genes.
The model file names no subsystems; reactions are grouped by the subsystem or pathway that their identifiers have in BiGG, VMH, KEGG or MetaCyc, so a group may be only a fragment of its pathway.

reaction | equation | compartment | EC | gene rule | PMID
rxn02320_c0: 5-Amino-2-oxopentanoate:2-oxoglutarate aminotransferase | 2-Oxoglutarate + L-histidinol-phosphate <-> L-Glutamate + imidazole acetol-phosphate | cytosol | 2.6.1.9 | PNAP_RS03450 | -
rxn00789_c0: 1-(5-phospho-D-ribosyl)-ATP:diphosphate phospho-alpha-D-ribosyl-transferase | ATP + PRPP -> PPi + H+ + Phosphoribosyl-ATP | cytosol | 2.4.2.17 | PNAP_RS03440 or PNAP_RS09425 | -
rxn02834_c0: Phosphoribosyl-ATP pyrophosphohydrolase | H2O + Phosphoribosyl-ATP -> PPi + 2 H+ + Phosphoribosyl-AMP | cytosol | 3.6.1.31 | PNAP_RS03475 and PNAP_RS03480 | -
rxn02835_c0: 1-(5-phospho-D-ribosyl)-AMP 1,6-hydrolase | H2O + Phosphoribosyl-AMP <-> phosphoribosylformiminoaicar-phosphate | cytosol | 3.5.4.19 | PNAP_RS03475 and PNAP_RS03480 | -
rxn03175_c0: N-(5'-Phospho-D-ribosylformimino)-5-amino-1- (5''-phospho-D-ribosyl)-4-imidazolecarboxamide ketol-isomerase | H+ + phosphoribosylformiminoaicar-phosphate <-> phosphoribulosylformimino-AICAR-phosphate | cytosol | 5.3.1.16 | PNAP_RS03465 | -
rxn03135_c0: Imidazole-glycerol-3-phosphate synthase | L-Glutamine + phosphoribulosylformimino-AICAR-phosphate -> L-Glutamate + 2 H+ + D-erythro-imidazol-glycerol-phosphate + AICAR | cytosol | 2.4.2.-, 4.1.3.-, 4.3.2.10 | PNAP_RS03460 and PNAP_RS03470 and PNAP_RS15620 | -
rxn02473_c0: D-erythro-1-(Imidazol-4-yl)glycerol 3-phosphate hydro-lyase | D-erythro-imidazol-glycerol-phosphate -> H2O + imidazole acetol-phosphate | cytosol | 4.2.1.19 | PNAP_RS03455 | -
rxn02160_c0: L-Histidinol-phosphate phosphohydrolase | H2O + L-histidinol-phosphate -> Phosphate + L-Histidinol | cytosol | 3.1.3.15 | PNAP_RS02210 | -
rxn02159_c0: L-Histidinol:NAD+ oxidoreductase | NAD + L-Histidinol <-> NADH + H+ + L-Histidinal | cytosol | 1.1.1.23 | PNAP_RS03445 | -
rxn00863_c0: L-Histidinal:NAD+ oxidoreductase | H2O + NAD + L-Histidinal -> NADH + 2 H+ + L-Histidine | cytosol | 1.1.1.23 | PNAP_RS03445 | -
rxn02853_c0: Imidazole acetaldehyde:NAD+ oxidoreductase | H2O + NAD + Imidazole acetaldehyde -> NADH + 2 H+ + 4-Imidazoleacetate | cytosol | 1.2.1.3 | PNAP_RS08450 and PNAP_RS11115 and PNAP_RS15070 and PNAP_RS20855 | -

Genes: PNAP_RS03450, PNAP_RS03440, PNAP_RS09425, PNAP_RS02210, PNAP_RS03445, PNAP_RS03475, PNAP_RS03480, PNAP_RS03465, PNAP_RS03460, PNAP_RS03470, PNAP_RS15620, PNAP_RS08450, PNAP_RS11115, PNAP_RS15070, PNAP_RS20855, PNAP_RS03455